One subsystem of KBase model GCF_000023205.1, a genome-scale metabolic model of Micrococcus luteus NCTC 2665: 3 reactions and 2 genes.
The model file names no subsystems; reactions are grouped by the subsystem or pathway that their identifiers have in BiGG, VMH, KEGG or MetaCyc, so a group may be only a fragment of its pathway.

- H2O [cytosol] => H2O [extracellular space]. H2Ot5, no gene assigned.
- L-Glutamate [extracellular space] + H+ [extracellular space] <=> L-Glutamate [cytosol] + H+ [cytosol]. GLUt2, encoded by MLUT_RS19755.
- L-Lysine [cytosol] + H+ [extracellular space] <=> L-Lysine [extracellular space] + H+ [cytosol]. L-lysine transport out via proton antiport reversible, encoded by MLUT_RS21835.

Genes: MLUT_RS19755, MLUT_RS21835

Subsystem: Transport, Vacuolar